Fatty acid biosynthesis in Haemophilus influenzae (strain 86-028NP)
Subsystem of Path2Models BMID000000140815, a genome-scale metabolic model of Haemophilus influenzae (strain 86-028NP). It holds 44 reactions and 13 genes.
The model assigns no subsystems; reactions are grouped by the KEGG pathway of their KEGG reaction, so a group may be only a fragment of its pathway. Arrows are two-way because the pipeline did not curate directions.

- H(+) + NADH(2-) + (2E)-Octadecenoyl-[acp] <=> Octadecanoyl-[acyl-carrier protein] + NAD(+) in the intracellular. R07765 (EC 1.3.1.93), encoded by NTHI2042.
- H(+) + NADH(2-) + trans-Hexadec-2-enoyl-[acp] <=> NAD(+) + palmitoyl-[acyl-carrier protein] in the intracellular. Hexadecanoyl-[acyl-carrier protein]:malonyl-CoA C-acyltransferase(decarboxylating, oxoacyl- and enoyl-reducing) (EC 1.3.1.9, 2.3.1.86), encoded by NTHI2042.
- CO(2) + 3-Oxostearoyl-[acp] + holo-[acyl-carrier protein] <=> carboxyacetyl-[acyl-carrier protein] + palmitoyl-[acyl-carrier protein] in the intracellular. R07762 (EC 2.3.1.179, 2.3.1.199, 2.3.1.41), encoded by NTHI1600.
- H(+) + trans-Hexadec-2-enoyl-[acp] + NADPH <=> NADP(+) + palmitoyl-[acyl-carrier protein] in the intracellular. Hexadecanoyl-[acyl-carrier protein:malonyl-CoA C-acyltransferase(decarboxylating, oxoacyl- and enoyl-reducing and thioester-hydrolysing) (EC 1.3.1.10, 2.3.1.85), encoded by NTHI2042.
- H(+) + 3-Oxostearoyl-[acp] + NADPH <=> 3-Hydroxyoctadecanoyl-[acp] + NADP(+) in the intracellular. R07763 (EC 1.1.1.100), encoded by NTHI0244.
- H2O + (2E)-Octadecenoyl-[acp] <=> 3-Hydroxyoctadecanoyl-[acp] in the intracellular. R07764 (EC 4.2.1.134), encoded by NTHI1223.
- H(+) + 3-oxopalmitoyl-[acyl-carrier protein] + NADPH <=> (3R)-3-Hydroxypalmitoyl-[acyl-carrier protein] + NADP(+) in the intracellular. (3R)-3-Hydroxypalmitoyl-[acyl-carrier-protein]:NADP+ oxidoreductase (EC 1.1.1.100, 2.3.1.85, 2.3.1.86), encoded by NTHI0244.
- H2O + trans-Hexadec-2-enoyl-[acp] <=> (3R)-3-Hydroxypalmitoyl-[acyl-carrier protein] in the intracellular. (3R)-3-Hydroxypalmitoyl-[acyl-carrier-protein] hydro-lyase (EC 2.3.1.85, 2.3.1.86, 4.2.1.59, 4.2.1.61), encoded by NTHI1223 or NTHI1649.
- H(+) + 3-Oxotetradecanoyl-[acp] + NADPH <=> (3R)-3-Hydroxytetradecanoyl-[acyl-carrier protein] + NADP(+) in the intracellular. (3R)-3-Hydroxytetradecanoyl-[acyl-carrier-protein]:NADP+ oxidoreductase (EC 1.1.1.100, 2.3.1.85, 2.3.1.86), encoded by NTHI0244.
- H2O + trans-Tetradec-2-enoyl-[acp] <=> (3R)-3-Hydroxytetradecanoyl-[acyl-carrier protein] in the intracellular. (3R)-3-Hydroxypalmitoyl-[acyl-carrier-protein] hydro-lyase (EC 2.3.1.85, 2.3.1.86, 4.2.1.59, 4.2.1.61), encoded by NTHI1223 or NTHI1649.
- H(+) + 3-Oxododecanoyl-[acp] + NADPH <=> (R)-3-Hydroxydodecanoyl-[acp] + NADP(+) in the intracellular. (3R)-3-Hydroxydodecanoyl-[acyl-carrier-protein]:NADP+ oxidoreductase (EC 1.1.1.100, 2.3.1.85, 2.3.1.86), encoded by NTHI0244.
- H2O + trans-Dodec-2-enoyl-[acp] <=> (R)-3-Hydroxydodecanoyl-[acp] in the intracellular. (3R)-3-Hydroxybutanoyl-[acyl-carrier-protein] hydro-lyase (EC 2.3.1.85, 2.3.1.86, 4.2.1.58, 4.2.1.59, 4.2.1.60, 4.2.1.61), encoded by NTHI1223 or NTHI1649.
- H(+) + 3-Oxodecanoyl-[acp] + NADPH <=> (3R)-3-Hydroxydecanoyl-[acyl-carrier protein] + NADP(+) in the intracellular. (3R)-3-Hydroxydecanoyl-[acyl-carrier-protein]:NADP+ oxidoreductase (EC 1.1.1.100, 2.3.1.85, 2.3.1.86), encoded by NTHI0244.
- H2O + trans-Dec-2-enoyl-[acp] <=> (3R)-3-Hydroxydecanoyl-[acyl-carrier protein] in the intracellular. (3R)-3-Hydroxybutanoyl-[acyl-carrier-protein] hydro-lyase (EC 2.3.1.85, 2.3.1.86, 4.2.1.58, 4.2.1.59, 4.2.1.60, 4.2.1.61), encoded by NTHI1223 or NTHI1649.
- H(+) + 3-Oxooctanoyl-[acp] + NADPH <=> (3R)-3-Hydroxyoctanoyl-[acyl-carrier protein] + NADP(+) in the intracellular. (3R)-3-Hydroxyoctanoyl-[acyl-carrier-protein]:NADP+ oxidoreductase (EC 1.1.1.100, 2.3.1.85, 2.3.1.86), encoded by NTHI0244.
- H2O + trans-Oct-2-enoyl-[acp] <=> (3R)-3-Hydroxyoctanoyl-[acyl-carrier protein] in the intracellular. (3R)-3-Hydroxybutanoyl-[acyl-carrier-protein] hydro-lyase (EC 2.3.1.85, 2.3.1.86, 4.2.1.58, 4.2.1.59, 4.2.1.61), encoded by NTHI1223 or NTHI1649.
- H(+) + 3-Oxohexanoyl-[acp] + NADPH <=> (R)-3-Hydroxyhexanoyl-[acp] + NADP(+) in the intracellular. (3R)-3-Hydroxyhexanoyl-[acyl-carrier-protein]:NADP+ oxidoreductase (EC 1.1.1.100, 2.3.1.85, 2.3.1.86), encoded by NTHI0244.
- H2O + trans-Hex-2-enoyl-[acp] <=> (R)-3-Hydroxyhexanoyl-[acp] in the intracellular. (3R)-3-Hydroxybutanoyl-[acyl-carrier-protein] hydro-lyase (EC 2.3.1.85, 2.3.1.86, 4.2.1.58, 4.2.1.59), encoded by NTHI1223 or NTHI1649.
- H(+) + acetoacetyl-[acyl-carrier protein] + NADPH <=> NADP(+) + (3R)-3-Hydroxybutanoyl-[acyl-carrier protein] in the intracellular. (3R)-3-Hydroxybutanoyl-[acyl-carrier protein]:NADP+ oxidoreductase (EC 1.1.1.100, 2.3.1.85, 2.3.1.86), encoded by NTHI0244.
- H2O + But-2-enoyl-[acyl-carrier protein] <=> (3R)-3-Hydroxybutanoyl-[acyl-carrier protein] in the intracellular. (3R)-3-Hydroxybutanoyl-[acyl-carrier-protein] hydro-lyase (EC 4.2.1.58, 4.2.1.59), encoded by NTHI1223 or NTHI1649.
- H(+) + trans-Tetradec-2-enoyl-[acp] + NADPH <=> NADP(+) + myristoyl-[acyl-carrier protein] in the intracellular. Tetradecanoyl-[acyl-carrier protein]:malonyl-CoA C-acyltransferase(decarboxylating, oxoacyl- and enoyl-reducing and thioester-hydrolysing) (EC 1.3.1.10, 2.3.1.85), encoded by NTHI2042.
- CO(2) + 3-oxopalmitoyl-[acyl-carrier protein] + holo-[acyl-carrier protein] <=> carboxyacetyl-[acyl-carrier protein] + myristoyl-[acyl-carrier protein] in the intracellular. Tetradecanoyl-[acyl-carrier protein]:malonyl-[acyl-carrier-protein] C-acyltransferase (decarboxylating) (EC 2.3.1.179, 2.3.1.180, 2.3.1.41, 2.3.1.85, 2.3.1.86), encoded by NTHI1600.
- acetyl-[acyl-carrier protein] + carboxyacetyl-[acyl-carrier protein] <=> acetoacetyl-[acyl-carrier protein] + CO(2) + holo-[acyl-carrier protein] in the intracellular. Acyl-[acyl-carrier-protein]:malonyl-[acyl-carrier-protein] C-acyltransferase (decarboxylating) (EC 2.3.1.179, 2.3.1.180, 2.3.1.41, 2.3.1.85, 2.3.1.86), encoded by NTHI0247 or NTHI1600.
- CoA + acetyl-[acyl-carrier protein] <=> acetyl-CoA(4-) + holo-[acyl-carrier protein] in the intracellular. acetyl-CoA:[acyl-carrier-protein] S-acetyltransferase (EC 2.3.1.179, 2.3.1.180, 2.3.1.38, 2.3.1.41, 2.3.1.85, 2.3.1.86), encoded by NTHI0247.
- CO(2) + 3-Oxotetradecanoyl-[acp] + holo-[acyl-carrier protein] <=> carboxyacetyl-[acyl-carrier protein] + a dodecanoyl-[acp] in the intracellular. dodecanoyl-[acyl-carrier-protein]:malonyl-[acyl-carrier-protein] C-acyltransferase (decarboxylating) (EC 2.3.1.179, 2.3.1.180, 2.3.1.41, 2.3.1.85, 2.3.1.86), encoded by NTHI1600.
- H(+) + NADH(2-) + trans-Dodec-2-enoyl-[acp] <=> a dodecanoyl-[acp] + NAD(+) in the intracellular. Dodecanoyl-[acyl-carrier protein]:malonyl-CoA C-acyltransferase(decarboxylating, oxoacyl- and enoyl-reducing) (EC 1.3.1.9, 2.3.1.86), encoded by NTHI2042.
- H(+) + trans-Dodec-2-enoyl-[acp] + NADPH <=> NADP(+) + a dodecanoyl-[acp] in the intracellular. Dodecanoyl-[acyl-carrier protein]: malonyl-CoA C-acyltransferase(decarboxylating, oxoacyl- and enoyl-reducing and thioester-hydrolysing) (EC 1.3.1.10, 2.3.1.85), encoded by NTHI2042.
- H2O + a dodecanoyl-[acp] <=> H(+) + laurate + holo-[acyl-carrier protein] in the intracellular. Dodecanoyl-[acyl-carrier-protein] hydrolase (EC 3.1.2.14, 3.1.2.21), no gene assigned.
- CO(2) + 3-Oxododecanoyl-[acp] + holo-[acyl-carrier protein] <=> decanoyl-[acyl-carrier protein] + carboxyacetyl-[acyl-carrier protein] in the intracellular. Decanoyl-[acyl-carrier protein]:malonyl-[acyl-carrier-protein] C-acyltransferase (decarboxylating) (EC 2.3.1.179, 2.3.1.180, 2.3.1.41, 2.3.1.85, 2.3.1.86), encoded by NTHI1600.
- H(+) + NADH(2-) + trans-Dec-2-enoyl-[acp] <=> decanoyl-[acyl-carrier protein] + NAD(+) in the intracellular. Decanoyl-[acyl-carrier protein]:malonyl-CoA C-acyltransferase(decarboxylating, oxoacyl- and enoyl-reducing) (EC 1.3.1.9, 2.3.1.86), encoded by NTHI2042.
- H(+) + trans-Dec-2-enoyl-[acp] + NADPH <=> decanoyl-[acyl-carrier protein] + NADP(+) in the intracellular. Decanoyl-[acyl-carrier protein]:malonyl-CoA C-acyltransferase(decarboxylating, oxoacyl- and enoyl-reducing and thioester-hydrolysing) (EC 1.3.1.10, 2.3.1.85), encoded by NTHI2042.
- H(+) + trans-Oct-2-enoyl-[acp] + NADPH <=> NADP(+) + octanoyl-[acyl-carrier protein] in the intracellular. Octanoyl-[acyl-carrier protein]:malonyl-CoA C-acyltransferase(decarboxylating, oxoacyl- and enoyl-reducing and thioester-hydrolysing) (EC 1.3.1.10, 2.3.1.85), encoded by NTHI2042.
- H(+) + trans-Hex-2-enoyl-[acp] + NADPH <=> Hexanoyl-[acp] + NADP(+) in the intracellular. Hexanoyl-[acyl-carrier protein]:oxoacyl- and enoyl-reducing and thioester-hydrolysing) (EC 1.3.1.10, 2.3.1.85), encoded by NTHI2042.
- CO(2) + 3-Oxooctanoyl-[acp] + holo-[acyl-carrier protein] <=> carboxyacetyl-[acyl-carrier protein] + Hexanoyl-[acp] in the intracellular. hexanoyl-[acyl-carrier protein]:malonyl-[acyl-carrier-protein] C-acyltransferase (decarboxylating) (EC 2.3.1.179, 2.3.1.180, 2.3.1.41, 2.3.1.85, 2.3.1.86), encoded by NTHI1600.
- H(+) + NADH(2-) + trans-Hex-2-enoyl-[acp] <=> Hexanoyl-[acp] + NAD(+) in the intracellular. Hexanoyl-[acyl-carrier protein]:malonyl-CoA C-acyltransferase(decarboxylating, oxoacyl- and enoyl-reducing) (EC 1.3.1.9, 2.3.1.86), encoded by NTHI2042.
- H(+) + NADH(2-) + trans-Tetradec-2-enoyl-[acp] <=> myristoyl-[acyl-carrier protein] + NAD(+) in the intracellular. Tetradecanoyl-[acyl-carrier protein]:malonyl-CoA C-acyltransferase(decarboxylating, oxoacyl- and enoyl-reducing) (EC 1.3.1.9, 2.3.1.86), encoded by NTHI2042.
- H(+) + NADH(2-) + trans-Oct-2-enoyl-[acp] <=> NAD(+) + octanoyl-[acyl-carrier protein] in the intracellular. Octanoyl-[acyl-carrier protein]:malonyl-CoA C-acyltransferase(decarboxylating, oxoacyl- and enoyl-reducing) (EC 1.3.1.9, 2.3.1.86), encoded by NTHI2042.
- H(+) + NADH(2-) + But-2-enoyl-[acyl-carrier protein] <=> Butyryl-[acp] + NAD(+) in the intracellular. Butyryl-[acyl-carrier protein]:malonyl-CoA C-acyltransferase(decarboxylating, oxoacyl- and enoyl-reducing) (EC 1.3.1.9, 2.3.1.86), encoded by NTHI2042.
- CO(2) + 3-Oxohexanoyl-[acp] + holo-[acyl-carrier protein] <=> carboxyacetyl-[acyl-carrier protein] + Butyryl-[acp] in the intracellular. butyryl-[acyl-carrier protein]:malonyl-[acyl-carrier-protein] C-acyltransferase (decarboxylating) (EC 2.3.1.179, 2.3.1.180, 2.3.1.41, 2.3.1.85, 2.3.1.86), encoded by NTHI1600.
- H(+) + But-2-enoyl-[acyl-carrier protein] + NADPH <=> Butyryl-[acp] + NADP(+) in the intracellular. Butyryl-[acyl-carrier protein]:malonyl-CoA C-acyltransferase(decarboxylating, oxoacyl- and enoyl-reducing and thioester-hydrolysing) (EC 1.3.1.10), encoded by NTHI2042.
- CO(2) + 3-Oxodecanoyl-[acp] + holo-[acyl-carrier protein] <=> carboxyacetyl-[acyl-carrier protein] + octanoyl-[acyl-carrier protein] in the intracellular. Octanoyl-[acyl-carrier protein]:malonyl-[acyl-carrier-protein] C-acyltransferase (decarboxylating) (EC 2.3.1.179, 2.3.1.180, 2.3.1.41, 2.3.1.85, 2.3.1.86), encoded by NTHI1600.
- CoA + carboxyacetyl-[acyl-carrier protein] <=> malonyl-CoA(5-) + holo-[acyl-carrier protein] in the intracellular. Malonyl-CoA:[acyl-carrier-protein] S-malonyltransferase (EC 2.3.1.0, 2.3.1.39, 2.3.1.85, 2.3.1.86), encoded by NTHI0245.
- H(+) + malonyl-CoA(5-) + ADP + phosphate <=> acetyl-CoA(4-) + ATP + bicarbonate in the intracellular. Acetyl-CoA:carbon-dioxide ligase (ADP-forming) (EC 6.4.1.2), encoded by NTHI0528 or NTHI1144 or NTHI1145 or NTHI1904.
- diphosphate(3-) + AMP + palmitoyl-CoA <=> palmitate + CoA + ATP in the intracellular. Palmitate:CoA ligase (AMP-forming) (EC 6.2.1.12, 6.2.1.3), encoded by NTHI0002 or NTHI0510.

Genes: NTHI2042, NTHI1223, NTHI0244, NTHI0247, NTHI1600, NTHI1649, NTHI0245, NTHI0002, NTHI0510, NTHI0528, NTHI1144, NTHI1145, NTHI1904